1307428.4 (emmamglass/Bacterial_Pathogens_GENRE_Database): Lipopolysaccharide biosynthesis
Organism: Fusobacterium nucleatum subsp. nucleatum ChDC F316
17 reactions and 22 genes.
The model file names no subsystems; reactions are grouped by the subsystem or pathway that their identifiers have in BiGG, VMH, KEGG or MetaCyc, so a group may be only a fragment of its pathway.
Gene identifiers with a prefix, such as fne:FSDG_00532, appear to be sequence matches in KEGG and can belong to other species.

1. D-glycero-D-manno-hepose 1-phosphate adenyltransferase, EC 2.7.7.70
   D-Glycero-D-manno-heptose1-phosphate + ATP → ADP-D-glycero-D-manno-heptose + PPi  (cytosol)
   Genes: fne:FSDG_00532 or fhw:RN87_03155

2. ADP-D-glycero-D-manno-heptose 6-epimerase, EC 5.1.3.20
   ADP-D-glycero-D-manno-heptose ⇌ ADP-L-glycero-D-manno-heptose  (cytosol)
   Genes: fnu:FN1703

3. Udp-2,3-Bis(3-Hydroxytetradecanoyl)Glucosamine:2,3-Bis-(3-Hydroxytetradecanoyl)-Alpha-D-Glucosaminyl-1-Phosphate 2,3-Bis(3-Hydroxytetradecanoyl)-Glucosaminyltransferase, EC 2.4.1.182
   UDP-2,3-bis(3-hydroxytetradecanoyl)glucosamine + Lipid X ⇌ Lipid A disaccharide + UDP  (cytosol)
   Genes: fnu:FN0597 or hmc:HYPMC_2860 or bacc:BRDCF_p905

4. Lipid-A 4'-Kinase, EC 2.7.1.130
   Lipid A disaccharide + ATP ⇌ ADP + H+ + Lipid IV(A)  (cytosol)
   Genes: fne:FSDG_00821 or paeu:BN889_03330

5. Cmp-3-Deoxy-D-Manno-Oct-2-Ulosonate:Lipid Iva 3-Deoxy-D-Manno-Oct-2-Ulosonate Transferase, EC 2.4.99.12
   Lipid IV(A) + CMP-KDO ⇌ KDO-lipid IV(A) + CMP + H+  (cytosol)
   Genes: hor:Hore_18890 or hni:W911_10755 or aar:Acear_2170 or hhl:Halha_2401

6. Cmp-3-Deoxy-D-Manno-Oct-2-Ulosonate:(Kdo)-Lipid Iva 3-Deoxy-D-Manno-Oct-2-Ulosonate Transferase, EC 2.4.99.13
   CMP-KDO + KDO-lipid IV(A) ⇌ kdo2-lipid iva + CMP + H+  (cytosol)
   Genes: hor:Hore_18890 or hni:W911_10755 or aar:Acear_2170 or hhl:Halha_2401

7. LAUROYLACYLTRAN-RXN, EC 2.3.1.-, 2.3.1.241
   Dodecanoyl-ACP + kdo2-lipid iva ⇌ Lauroyl-KDO2-lipid IV(A) + ACP  (cytosol)
   Genes: fnc:HMPREF0946_00478

8. Endotoxin Synthesis (myristoyl transferase), EC 2.3.1.-
   kdo2-lipid a + ACP ⇌ Lauroyl-KDO2-lipid IV(A) + Myristoyl-ACP  (cytosol)
   Genes: btrh:F543_17070

9. (3R)-3-Hydroxymyristoyl-[Acyl-Carrier Protein]:Udp-3-O-[(3R)-3-Hydroxymyristoyl]-Alpha-D-Glucosamine N-Acetyltransferase, EC 2.3.1.191
   UDP-2,3-bis(3-hydroxytetradecanoyl)glucosamine + ACP ⇌ UDP-3-O-(beta-hydroxymyristoyl)-D-glucosamine + HMA  (cytosol)
   Genes: fnu:FN1909

10. LpxC deacetylase, EC 3.5.1.108
   UDP-3-O-(beta-hydroxymyristoyl)-N-acetylglucosamine + H2O ⇌ UDP-3-O-(beta-hydroxymyristoyl)-D-glucosamine + Acetate  (cytosol)
   Genes: fnu:FN0593

11. (R)-3-Hydroxytetradecanoly-[Acyl-Carrier-Protein]:Udp-N-Acetyl-Glucosamine 3-O-(3-Hydroxytetradecanoyl)Transferase, EC 2.3.1.129
   UDP-N-acetylglucosamine + H+ + HMA ⇌ UDP-3-O-(beta-hydroxymyristoyl)-N-acetylglucosamine + ACP  (cytosol)
   Genes: fnu:FN0595

12. sedoheptulose 7-phosphate isomerase, EC 5.3.1.28
   Sedoheptulose7-phosphate ⇌ D-Glycero-D-manno-heptose7-phosphate  (cytosol)
   Genes: fnu:FN0502

13. D-glycero-D-manno-heptose 7-phosphate kinase, EC 2.7.1.167
   D-Glycero-D-manno-heptose7-phosphate + ATP ⇌ D-Glycero-D-manno-heptose1-7-bisphosphate + ADP + H+  (cytosol)
   Genes: fhw:RN87_03155

14. D-glycero-alpha-D-manno-heptose 7-phosphate aldose-ketose-isomerase, EC 5.3.1.28
   Sedoheptulose7-phosphate ⇌ (5R)-5-[(1R)-1-hydroxy-2-(phosphonatooxy)ethyl]-alpha-D-lyxopyranose  (cytosol)
   Genes: fnu:FN0502

15. 2-Dehydro-3-deoxy-D-octonate-8-phosphate, EC 2.5.1.55, 4.1.2.16
   H2O + Phosphoenolpyruvate + D-Arabinose5-phosphate → Phosphate + 3-Deoxy-D-manno-octulosonate8-phosphate  (cytosol)
   Genes: fnu:FN1224

16. 3-Deoxy-Manno-Octulosonate-8-Phosphatase, EC 3.1.3.45
   3-Deoxy-D-manno-octulosonate8-phosphate + H2O → KDO + Phosphate  (cytosol)
   Genes: fnu:FN0213 or era:ERE_05920

17. CTP:3-deoxy-D-manno-octulosonate cytidylyltransferase, EC 2.7.7.38
   CTP + KDO → CMP-KDO + PPi + H+  (cytosol)
   Genes: fnu:FN0807